Fructose and mannose metabolism in an organism or community that the file does not name
Subsystem of SRR9220299.asm1 (Gibbons-Lab/2021_microbiome_course_data), a genome-scale metabolic model of an organism or community that the file does not name. It holds 6 reactions and 6 genes.
The model file names no subsystems; reactions are grouped by the subsystem or pathway that their identifiers have in BiGG, VMH, KEGG or MetaCyc, so a group may be only a fragment of its pathway.

- ATP + D-Galactose → ADP + D-Galactose 6-phosphate + H+ in the cytosol. A6PAG, encoded by k141_266_8.
- ATP + Beta D-Galactose → ADP + D-Galactose 6-phosphate + H+ in the cytosol. A6PAG2, encoded by k141_266_8.
- ATP + Beta-D-fructose → ADP + D-Fructose 6-phosphate + H+ in the cytosol. ABFPT2, no gene assigned.
- D-Fructose 1-phosphate ⇌ Dihydroxyacetone phosphate + D-Glyceraldehyde in the cytosol. D Fructose 1 phosphate D glyceraldehyde 3 phosphate lyase (EC 4.1.2.13), encoded by k141_377_12.
- GTP + H+ + D-Mannose 1-phosphate → GDP-D-mannose + Diphosphate in the cytosol. Mannose 1 phosphate guanylyltransferase (EC 2.7.7.13), encoded by k141_252_68 or k141_293_22 or k141_41_24.
- NAD+ + D-Sorbitol → D-Fructose + H+ + NADH in the cytosol. D sorbitol dehydrogenase  D fructose producing (EC 1.1.1.14, 1.1.1.15), encoded by k141_286_2.